PC (cumbof/muODE): beta-(1,4)-mannan degradation
Organism: an organism or community that the file does not name
3 reactions and 2 genes.

reaction | equation | compartment | EC | gene rule | PMID
D-mannose-6-phosphate aldose-ketose-isomerase | D-mannose-6-phosphate ⇌ D-fructose-6-phosphate | cytosol | 5.3.1.8 | CP102288_1_335 | -
D-Mannose 6-phosphate 1,6-phosphomutase | D-mannose-6-phosphate ⇌ D-Mannose1-phosphate | cytosol | 5.4.2.8 | CP102288_1_566 | -
D-mannose-6-phosphate aldose-ketose-isomerase | D-mannose-6-phosphate ⇌ 6-O-phosphonato-beta-D-fructofuranose | cytosol | 5.3.1.8 | CP102288_1_335 | -